A KEGG organism pathway
Organism: Pseudoxanthomonas suwonensis J1 (Prokaryotes > Bacteria > other Gammaproteobacteria > Pseudoxanthomonas)
Derived from the reference map by orthology, which does not show that the pathway is active here.

Reactions:
  dTDP-glucose => dTDP-4-oxo-6-deoxy-D-glucose. dTDP-glucose <=> dTDP-4-oxo-6-deoxy-D-glucose + H2O (R06513, EC 4.2.1.46). Catalysed by dTDP-glucose 4,6-dehydratase: WQ53_12455.
  (S)-4-Hydroxymandelate => 4-Hydroxyphenylglyoxylate. (S)-4-Hydroxymandelate + Oxygen <=> 4-Hydroxyphenylglyoxylate + Hydrogen peroxide (R06633, EC 1.1.3.46). Catalysed by 4-hydroxymandelate oxidase: WQ53_04950.

The pathway described above: Biosynthesis of vancomycin group antibiotics - Pseudoxanthomonas suwonensis J1
KEGG pathway psuw01055
Class: Metabolism > Metabolism of terpenoids and polyketides
